Pyrimidine catabolism in Staphylococcus warneri SG1
Subsystem of AGORA 1.03 Staphylococcus warneri SG1, a genome-scale metabolic model of Staphylococcus warneri SG1. It holds 16 reactions and 10 genes.

1. DCMP Deaminase, EC 3.5.4.12
   dCMP + H2O + H+ ⇌ dUMP + Ammonium  (cytosol)
   Genes: g.31042.CDS.1463

2. 5-Nucleotidase (dUMP), EC 3.1.3.5, 3.1.3.89
   dUMP + H2O → Deoxyuridine + phosphate  (cytosol)
   Genes: g.31042.CDS.2432 or g.31042.CDS.2370

3. dCTP aminohydrolase (dUMP-forming)
   dCTP + 2 H2O → dUMP + Ammonium + Diphosphate  (cytosol)
   Genes: g.31042.CDS.1129

4. Dihydropyrimidinase (5, 6-Dihydrouracil), EC 3.5.2.2
   5,6-dihydrouracil + H2O → N-carbamoyl-beta-alaninate + H+  (cytosol)
   Genes: g.31042.CDS.2095 or g.31042.CDS.720

5. DUTP Diphosphatase, EC 3.6.1.-, 3.6.1.23, 3.6.1.9
   dUTP + H2O → dUMP + H+ + Diphosphate  (cytosol)
   Genes: g.31042.CDS.2038

6. 5-Nucleotidase (UMP), EC 3.1.3.5
   H2O + UMP → phosphate + Uridine  (cytosol)
   Genes: g.31042.CDS.2370 or g.31042.CDS.2432

7. Pyrimidine-Nucleoside Phosphorylase (Uracil), EC 2.4.2.2, 2.4.2.3
   phosphate + Uridine ⇌ alpha-D-Ribose 1-phosphate + uracil  (cytosol)
   Genes: g.31042.CDS.99

8. pyrimidine nucleoside phosphorylase cytosine
   cytosine + alpha-D-Ribose 1-phosphate ⇌ Cytidine + phosphate  (cytosol)
   Genes: g.31042.CDS.99

9. Cytidine Deaminase, EC 3.5.4.5
   Cytidine + H2O + H+ → Ammonium + Uridine  (cytosol)
   Genes: g.31042.CDS.1129 or g.31042.CDS.1787

10. 5-Nucleotidase (dCMP), EC 3.1.3.5, 3.1.3.89
   dCMP + H2O → Deoxycytidine + phosphate  (cytosol)
   Genes: g.31042.CDS.2432 or g.31042.CDS.2370

11. Deoxycytidine Deaminase, EC 3.5.4.5
   Deoxycytidine + H2O + H+ → Deoxyuridine + Ammonium  (cytosol)
   Genes: g.31042.CDS.1129 or g.31042.CDS.1787

12. 5-Nucleotidase (CMP), EC 3.1.3.5, 3.1.3.91
   CMP + H2O → Cytidine + phosphate  (cytosol)
   Genes: g.31042.CDS.2432 or g.31042.CDS.2370

13. 5-Nucleotidase (dTMP), EC 3.1.3.35, 3.1.3.5, 3.1.3.89
   dTMP + H2O → phosphate + Thymidine  (cytosol)
   Genes: g.31042.CDS.2432 or g.31042.CDS.2370

14. 5, 6-Dihydrouracil:NAD+ Oxidoreductase
   5,6-dihydrouracil + NAD+ → H+ + NADH + uracil  (cytosol)
   Genes: g.31042.CDS.1588

15. 5, 6-Dihydrothymine:NAD+ Oxidoreductase, EC 1.3.1.1
   H+ + NADH + Thymine → 5,6-dihydrothymine + NAD+  (cytosol)
   Genes: g.31042.CDS.1588

16. Dihydropyrimidinase (Dihydrothymine), EC 3.5.2.2
   5,6-dihydrothymine + H2O → 3-Ureidoisobutyrate + H+  (cytosol)
   Genes: g.31042.CDS.720 or g.31042.CDS.2095

Genes: g.31042.CDS.1129, g.31042.CDS.1787, g.31042.CDS.1463, g.31042.CDS.2095, g.31042.CDS.720, g.31042.CDS.2038, g.31042.CDS.2432, g.31042.CDS.2370, g.31042.CDS.99, g.31042.CDS.1588